A KEGG organism pathway
Organism: Agromyces archimandritae (Prokaryotes > Bacteria > Actinomycetota > Agromyces)
Projected from a reference pathway through KEGG orthologs, so not all of it need apply to this organism.

Reaction sequence 1:
(1) Pyruvate => (S)-2-Acetolactate. (S)-2-Acetolactate + CO2 <=> 2 Pyruvate (R00226, EC 2.2.1.6). Catalysed by acetolactate synthase I/II/III large subunit: G127AT_13890; acetolactate synthase I/III small subunit: ilvN (G127AT_13895).
(2) (S)-2-Acetolactate <=> 3-Hydroxy-3-methyl-2-oxobutanoic acid (R05071, EC 1.1.1.86). Catalysed by ketol-acid reductoisomerase: ilvC (G127AT_13900).
(3) 3-Hydroxy-3-methyl-2-oxobutanoic acid => (R)-2,3-Dihydroxy-3-methylbutanoate. (R)-2,3-Dihydroxy-3-methylbutanoate + NADP+ <=> 3-Hydroxy-3-methyl-2-oxobutanoic acid + NADPH + H+ (R04440, EC 1.1.1.86). Catalysed by ketol-acid reductoisomerase: ilvC.
  Alternative to steps 2-3: (S)-2-Acetolactate => (R)-2,3-Dihydroxy-3-methylbutanoate. (R)-2,3-Dihydroxy-3-methylbutanoate + NADP+ <=> (S)-2-Acetolactate + NADPH + H+ (R04439, EC 1.1.1.86). Catalysed by ketol-acid reductoisomerase: ilvC.
(4) (R)-2,3-Dihydroxy-3-methylbutanoate => 3-Methyl-2-oxobutanoic acid. (R)-2,3-Dihydroxy-3-methylbutanoate <=> 3-Methyl-2-oxobutanoic acid + H2O (R04441, EC 4.2.1.9). Catalysed by dihydroxy-acid dehydratase: ilvD (G127AT_13885).
(5) 3-Methyl-2-oxobutanoic acid <=> L-Valine. L-Valine + 2-Oxoglutarate <=> 3-Methyl-2-oxobutanoic acid + L-Glutamate (R01214, EC 2.6.1.42). Catalysed by branched-chain amino acid aminotransferase: G127AT_13960.
(6) New starting compound: 2-Oxobutanoate => (S)-2-Aceto-2-hydroxybutanoate. Pyruvate + 2-Oxobutanoate <=> (S)-2-Aceto-2-hydroxybutanoate + CO2 (R08648, EC 2.2.1.6). Catalysed by acetolactate synthase I/II/III large subunit: G127AT_13890; acetolactate synthase I/III small subunit: ilvN.
(7) (S)-2-Aceto-2-hydroxybutanoate <=> (R)-3-Hydroxy-3-methyl-2-oxopentanoate (R05069, EC 1.1.1.86). Catalysed by ketol-acid reductoisomerase: ilvC.
(8) (R)-3-Hydroxy-3-methyl-2-oxopentanoate => (R)-2,3-Dihydroxy-3-methylpentanoate. (R)-2,3-Dihydroxy-3-methylpentanoate + NADP+ <=> (R)-3-Hydroxy-3-methyl-2-oxopentanoate + NADPH + H+ (R05068, EC 1.1.1.86). Catalysed by ketol-acid reductoisomerase: ilvC.
(9) (R)-2,3-Dihydroxy-3-methylpentanoate => (S)-3-Methyl-2-oxopentanoic acid. (R)-2,3-Dihydroxy-3-methylpentanoate <=> (S)-3-Methyl-2-oxopentanoic acid + H2O (R05070, EC 4.2.1.9). Catalysed by dihydroxy-acid dehydratase: ilvD.
(10) (S)-3-Methyl-2-oxopentanoic acid <=> L-Isoleucine. L-Isoleucine + 2-Oxoglutarate <=> (S)-3-Methyl-2-oxopentanoic acid + L-Glutamate (R02199, EC 2.6.1.42). Catalysed by branched-chain amino acid aminotransferase: G127AT_13960.

Reaction sequence 2:
(1) Oxaloacetate + Acetyl-CoA => Citrate. Citrate + CoA <=> Acetyl-CoA + H2O + Oxaloacetate (R00351, EC 2.3.3.1). Catalysed by citrate synthase: G127AT_08780, G127AT_13365.
(2) Citrate => Isocitrate. Citrate <=> cis-Aconitate + H2O (R01325, EC 4.2.1.3). Catalysed by aconitate hydratase: acnA (G127AT_15165). Then: Isocitrate <=> cis-Aconitate + H2O (R01900, EC 4.2.1.3). Catalysed by aconitate hydratase: acnA. Alternatively: Citrate <=> Isocitrate (R01324, EC 4.2.1.3). Catalysed by aconitate hydratase: acnA.
(3) Isocitrate => 2-Oxoglutarate. Isocitrate + NADP+ <=> Oxalosuccinate + NADPH + H+ (R01899, EC 1.1.1.42). Catalysed by isocitrate dehydrogenase: G127AT_11490. Then: Oxalosuccinate <=> 2-Oxoglutarate + CO2 (R00268, EC 1.1.1.42). Catalysed by isocitrate dehydrogenase: G127AT_11490. Alternatively: Isocitrate + NADP+ <=> 2-Oxoglutarate + CO2 + NADPH + H+ (R00267, EC 1.1.1.42). Catalysed by isocitrate dehydrogenase: G127AT_11490.

Reaction sequence 3:
(1) L-Glutamate => N-Acetyl-L-glutamate. Acetyl-CoA + L-Glutamate <=> CoA + N-Acetyl-L-glutamate (R00259, EC 2.3.1.1). Catalysed by amino-acid N-acetyltransferase: G127AT_04870; glutamate N-acetyltransferase / amino-acid N-acetyltransferase: argJ (G127AT_01745).
(2) N-Acetyl-L-glutamate => N-Acetyl-L-glutamate 5-phosphate. ATP + N-Acetyl-L-glutamate <=> ADP + N-Acetyl-L-glutamate 5-phosphate (R02649, EC 2.7.2.8). Catalysed by acetylglutamate kinase: argB (G127AT_01740).
(3) N-Acetyl-L-glutamate 5-phosphate => N-Acetyl-L-glutamate 5-semialdehyde. N-Acetyl-L-glutamate 5-semialdehyde + Orthophosphate + NADP+ <=> N-Acetyl-L-glutamate 5-phosphate + NADPH + H+ (R03443, EC 1.2.1.38). Catalysed by N-acetyl-gamma-glutamyl-phosphate reductase: G127AT_01750.
(4) N-Acetyl-L-glutamate 5-semialdehyde => N-Acetylornithine. N-Acetylornithine + 2-Oxoglutarate <=> N-Acetyl-L-glutamate 5-semialdehyde + L-Glutamate (R02283, EC 2.6.1.11). Catalysed by acetylornithine/N-succinyldiaminopimelate aminotransferase: G127AT_01735.
(5) N-Acetylornithine => L-Ornithine. N-Acetylornithine + L-Glutamate <=> L-Ornithine + N-Acetyl-L-glutamate (R02282, EC 2.3.1.35). Catalysed by glutamate N-acetyltransferase / amino-acid N-acetyltransferase: argJ.

Reaction sequence 4:
(1) 3-Methyl-2-oxobutanoic acid + Acetyl-CoA => alpha-Isopropylmalate. alpha-Isopropylmalate + CoA <=> Acetyl-CoA + 3-Methyl-2-oxobutanoic acid + H2O (R01213, EC 2.3.3.13). Catalysed by 2-isopropylmalate synthase: leuA (G127AT_00905).
(2) alpha-Isopropylmalate => (2R,3S)-3-Isopropylmalate. alpha-Isopropylmalate <=> 2-Isopropylmaleate + H2O (R03968, EC 4.2.1.33). Catalysed by 3-isopropylmalate/(R)-2-methylmalate dehydratase large subunit: leuC (G127AT_14425); 3-isopropylmalate/(R)-2-methylmalate dehydratase small subunit: leuD (G127AT_14430). Then: (2R,3S)-3-Isopropylmalate <=> 2-Isopropylmaleate + H2O (R04001, EC 4.2.1.33). Catalysed by 3-isopropylmalate/(R)-2-methylmalate dehydratase large subunit: leuC; 3-isopropylmalate/(R)-2-methylmalate dehydratase small subunit: leuD.
(3) (2R,3S)-3-Isopropylmalate => 4-Methyl-2-oxopentanoate. (2R,3S)-3-Isopropylmalate + NAD+ <=> (2S)-2-Isopropyl-3-oxosuccinate + NADH + H+ (R04426, EC 1.1.1.85). Catalysed by 3-isopropylmalate dehydrogenase: G127AT_13955. Then: 4-Methyl-2-oxopentanoate + CO2 <=> (2S)-2-Isopropyl-3-oxosuccinate (R01652). Non-enzymatic.

Reaction sequence 5:
(1) L-Aspartate => 4-Phospho-L-aspartate. ATP + L-Aspartate <=> ADP + 4-Phospho-L-aspartate (R00480, EC 2.7.2.4). Catalysed by aspartate kinase: G127AT_11280.
(2) 4-Phospho-L-aspartate => L-Aspartate 4-semialdehyde. L-Aspartate 4-semialdehyde + Orthophosphate + NADP+ <=> 4-Phospho-L-aspartate + NADPH + H+ (R02291, EC 1.2.1.11). Catalysed by aspartate-semialdehyde dehydrogenase: G127AT_11285.
(3) L-Aspartate 4-semialdehyde => L-2,4-Diaminobutanoate. L-Glutamate + L-Aspartate 4-semialdehyde <=> 2-Oxoglutarate + L-2,4-Diaminobutanoate (R06977, EC 2.6.1.76). Catalysed by diaminobutyrate-2-oxoglutarate transaminase: ectB (G127AT_12655).
(4) L-2,4-Diaminobutanoate => N(gamma)-Acetyldiaminobutyrate. L-2,4-Diaminobutanoate + Acetyl-CoA <=> N(gamma)-Acetyldiaminobutyrate + CoA (R06978, EC 2.3.1.178). Catalysed by L-2,4-diaminobutyric acid acetyltransferase: ectA (G127AT_12660).
(5) N(gamma)-Acetyldiaminobutyrate => Ectoine. N(gamma)-Acetyldiaminobutyrate <=> H2O + Ectoine (R06979, EC 4.2.1.108). Catalysed by L-ectoine synthase: G127AT_12650.

Reaction sequence 6 (genes listed for only part of it):
(1) Pyruvate => (R)-2-Methylmalate. Reaction R07399. No gene is listed for this step.
(2) (R)-2-Methylmalate => 2-Methylmaleate. (R)-2-Methylmalate <=> 2-Methylmaleate + H2O (R03896, EC 4.2.1.35). Catalysed by 3-isopropylmalate/(R)-2-methylmalate dehydratase large subunit: leuC; 3-isopropylmalate/(R)-2-methylmalate dehydratase small subunit: leuD.
(3) 2-Methylmaleate => D-erythro-3-Methylmalate. 2-Methylmaleate + H2O <=> D-erythro-3-Methylmalate (R03898, EC 4.2.1.35). Catalysed by 3-isopropylmalate/(R)-2-methylmalate dehydratase large subunit: leuC; 3-isopropylmalate/(R)-2-methylmalate dehydratase small subunit: leuD.
(4) D-erythro-3-Methylmalate => 2-Oxobutanoate. 2-Oxobutanoate + CO2 + NADH + H+ <=> D-erythro-3-Methylmalate + NAD+ (R00994, EC 1.1.1.85). Catalysed by 3-isopropylmalate dehydrogenase: G127AT_13955.

Further reactions:
  Links 2-Oxoglutarate + L-Phenylalanine and L-Glutamate + Phenylpyruvate. L-Phenylalanine + 2-Oxoglutarate <=> Phenylpyruvate + L-Glutamate (R00694, EC 2.6.1.1). Catalysed by aspartate aminotransferase: G127AT_10160.
  Links 2-Oxoglutarate + L-Tyrosine and L-Glutamate + 3-(4-Hydroxyphenyl)pyruvate. L-Tyrosine + 2-Oxoglutarate <=> 3-(4-Hydroxyphenyl)pyruvate + L-Glutamate (R00734, EC 2.6.1.1). Catalysed by aspartate aminotransferase: G127AT_10160.
  2-Oxoglutarate => Succinyl-CoA. 2-Oxoglutarate + CoA + NAD+ <=> Succinyl-CoA + CO2 + NADH + H+ (R08549, EC 1.2.1.105). Catalysed by dihydrolipoyl dehydrogenase: lpdA (G127AT_00610), lpdA (G127AT_06475); multifunctional 2-oxoglutarate metabolism enzyme: G127AT_02990.
  2-Oxoadipate => Glutaryl-CoA. 2-Oxoadipate + CoA + NAD+ <=> Glutaryl-CoA + CO2 + NADH + H+ (R01933, EC 1.2.1.-). Catalysed by dihydrolipoyl dehydrogenase: lpdA.
  2-Oxoadipate <=> L-2-Aminoadipate. L-2-Aminoadipate + 2-Oxoglutarate <=> 2-Oxoadipate + L-Glutamate (R01939, EC 2.6.1.39). Catalysed by 2-aminoadipate transaminase: G127AT_07820.
  Pyruvate => Acetyl-CoA. Pyruvate + CoA + NAD+ <=> Acetyl-CoA + CO2 + NADH + H+ (R00209, EC 1.2.1.104). Catalysed by pyruvate dehydrogenase E1 component: aceE (G127AT_00700); dihydrolipoyl dehydrogenase: lpdA; pyruvate dehydrogenase E2 component (dihydrolipoyllysine-residue acetyltransferase): G127AT_00615.
  3-Methyl-2-oxobutanoic acid => 2-Methylpropanoyl-CoA. 3-Methyl-2-oxobutanoic acid + CoA + NAD+ <=> 2-Methylpropanoyl-CoA + CO2 + NADH + H+ (R01210, EC 1.2.1.25). Catalysed by 2-oxoisovalerate dehydrogenase E1 component subunit alpha: pdhA (G127AT_00115), pdhA (G127AT_02065), G127AT_07930; 2-oxoisovalerate dehydrogenase E1 component subunit beta: G127AT_00110, G127AT_02060, G127AT_07935; dihydrolipoyl dehydrogenase: lpdA; 2-oxoisovalerate dehydrogenase E2 component (dihydrolipoyl transacylase): G127AT_00105, G127AT_02055.
  2-Oxobutanoate <=> (S)-2-Aminobutanoate. (S)-2-Aminobutanoate + 2-Oxoglutarate <=> 2-Oxobutanoate + L-Glutamate (R10991, EC 2.6.1.42). Catalysed by branched-chain amino acid aminotransferase: G127AT_13960.
  (S)-3-Methyl-2-oxopentanoic acid => (S)-2-Methylbutanoyl-CoA. (S)-3-Methyl-2-oxopentanoic acid + CoA + NAD+ <=> (S)-2-Methylbutanoyl-CoA + CO2 + NADH + H+ (R03171, EC 1.2.1.25). Catalysed by 2-oxoisovalerate dehydrogenase E1 component subunit alpha: pdhA, G127AT_07930; 2-oxoisovalerate dehydrogenase E1 component subunit beta: G127AT_00110, G127AT_02060, G127AT_07935; dihydrolipoyl dehydrogenase: lpdA; 2-oxoisovalerate dehydrogenase E2 component (dihydrolipoyl transacylase): G127AT_00105, G127AT_02055.
  Oxaloacetate <=> L-Aspartate. L-Aspartate + 2-Oxoglutarate <=> Oxaloacetate + L-Glutamate (R00355, EC 2.6.1.1). Catalysed by aspartate aminotransferase: G127AT_10160.
  alpha-Isopropylmalate => (2R,3S)-3-Isopropylmalate. (2R,3S)-3-Isopropylmalate <=> alpha-Isopropylmalate (R10170, EC 4.2.1.33). Catalysed by 3-isopropylmalate/(R)-2-methylmalate dehydratase large subunit: leuC; 3-isopropylmalate/(R)-2-methylmalate dehydratase small subunit: leuD.
  (2R,3S)-3-Isopropylmalate => 4-Methyl-2-oxopentanoate. (2R,3S)-3-Isopropylmalate + NAD+ <=> 4-Methyl-2-oxopentanoate + CO2 + NADH + H+ (R10052, EC 1.1.1.85). Catalysed by 3-isopropylmalate dehydrogenase: G127AT_13955.
  4-Methyl-2-oxopentanoate <=> L-Leucine. L-Leucine + 2-Oxoglutarate <=> 4-Methyl-2-oxopentanoate + L-Glutamate (R01090, EC 2.6.1.42). Catalysed by branched-chain amino acid aminotransferase: G127AT_13960.
  4-Methyl-2-oxopentanoate => 3-Methylbutanoyl-CoA. 4-Methyl-2-oxopentanoate + CoA + NAD+ <=> 3-Methylbutanoyl-CoA + CO2 + NADH + H+ (R01651, EC 1.2.1.25). Catalysed by 2-oxoisovalerate dehydrogenase E1 component subunit alpha: pdhA, G127AT_07930; 2-oxoisovalerate dehydrogenase E1 component subunit beta: G127AT_00110, G127AT_02060, G127AT_07935; dihydrolipoyl dehydrogenase: lpdA; 2-oxoisovalerate dehydrogenase E2 component (dihydrolipoyl transacylase): G127AT_00105, G127AT_02055.
  L-Alanine <=> Pyruvate. L-Alanine + Glyoxylate <=> Pyruvate + Glycine (R00369, EC 2.6.1.-). Catalysed by 2-aminoadipate transaminase: G127AT_07820.
  2-(2'-Methylthio)ethylmalic acid <=> 3-(2'-Methylthio)ethylmalic acid (R08620, EC 4.2.1.170). Catalysed by 3-isopropylmalate/(R)-2-methylmalate dehydratase large subunit: leuC.
  Links 2-Oxo-5-methylthiopentanoic acid and Homomethionine. 2-Oxo-5-methylthiopentanoic acid + L-Amino acid <=> Homomethionine + 2-Oxo acid (R08622, EC 2.6.1.-). Catalysed by branched-chain amino acid aminotransferase: G127AT_13960.
  2-(3'-Methylthio)propylmalic acid <=> 3-(3'-Methylthio)propylmalic acid (R08624, EC 4.2.1.170). Catalysed by 3-isopropylmalate/(R)-2-methylmalate dehydratase large subunit: leuC.
  Links 2-Oxo-6-methylthiohexanoic acid and Dihomomethionine. 2-Oxo-6-methylthiohexanoic acid + L-Amino acid <=> Dihomomethionine + 2-Oxo acid (R08626, EC 2.6.1.-). Catalysed by branched-chain amino acid aminotransferase: G127AT_13960.
  2-(4'-Methylthio)butylmalic acid <=> 3-(4'-Methylthio)butylmalic acid (R08628, EC 4.2.1.170). Catalysed by 3-isopropylmalate/(R)-2-methylmalate dehydratase large subunit: leuC.
  2-(5'-Methylthio)pentylmalic acid <=> 3-(5'-Methylthio)pentylmalic acid (R08634, EC 4.2.1.170). Catalysed by 3-isopropylmalate/(R)-2-methylmalate dehydratase large subunit: leuC.
  2-(6'-Methylthio)hexylmalic acid <=> 3-(6'-Methylthio)hexylmalic acid (R08641, EC 4.2.1.170). Catalysed by 3-isopropylmalate/(R)-2-methylmalate dehydratase large subunit: leuC.
  2-(7'-Methylthio)heptylmalic acid <=> 3-(7'-Methylthio)heptylmalic acid (R08645, EC 4.2.1.170). Catalysed by 3-isopropylmalate/(R)-2-methylmalate dehydratase large subunit: leuC.

The pathway described above: 2-Oxocarboxylic acid metabolism - Agromyces archimandritae
KEGG pathway aarc01210
Class: Pathway map

2-Oxocarboxylic acids, also called 2-oxo acids and alpha-keto acids, are the most elementary set of metabolites that includes pyruvate (2-oxopropanoate), 2-oxobutanoate, oxaloacetate (2-oxosuccinate) and 2-oxoglutarate. This diagram illustrates the architecture of chain extension and modification reaction modules for 2-oxocarboxylic acids. The chain extension module RM001 is a tricarboxylic pathway where acetyl-CoA derived carbon is used to extend the chain length by one. The chain modification modules RM002 (including RM032) and RM033, together with a reductive amination step (RC00006 or RC00036), generate basic and branched-chain amino acids, respectively. The modification module RM030 is used in the biosynthesis of glucosinolates, a class of plant secondary metabolites, for conversion to oxime followed by addition of thio-glucose moiety. Furthermore, the chain extension from 2-oxoadipate to 2-oxosuberate is followed by coenzyme B biosynthesis in methonogenic archaea.

Modules complete in this genome:
  Valine/isoleucine biosynthesis, pyruvate => valine / 2-oxobutanoate => isoleucine (M00019)
  Ornithine biosynthesis, glutamate => ornithine (M00028)
  Ectoine biosynthesis, aspartate => ectoine (M00033)
  Citrate cycle, first carbon oxidation, oxaloacetate => 2-oxoglutarate (M00010)
  Citrate cycle, second carbon oxidation, 2-oxoglutarate => oxaloacetate (M00011)
  Leucine biosynthesis, 2-oxoisovalerate => 2-oxoisocaproate (M00432)
  Pyruvate oxidation, pyruvate => acetyl-CoA (M00307)
